NeL2_transposed_filled_constrained (YahyaFarooqi/AntiGEM): Purine metabolism
Organism: Bacillus subtilis subsp. subtilis str. 168
3 reactions and 2 genes.
The model file names no subsystems; reactions are grouped by the subsystem or pathway that their identifiers have in BiGG, VMH, KEGG or MetaCyc, so a group may be only a fragment of its pathway.

reaction | equation | compartment | EC | gene rule | PMID
Allantoin transport in via proton symport | Allantoin [extracellular space] + H+ [extracellular space] -> Allantoin [cytosol] + H+ [cytosol] | several | - | - | - Closed in the default model.
Deoxyguanosine kinase | ATP + Deoxyguanosine -> ADP + DGMP + H+ | cytosol | 2.7.1.74, 2.7.1.145, 2.7.1.113 | dgk | -
Deoxyadenosine kinase | ATP + Deoxyadenosine -> ADP + DAMP + H+ | cytosol | 2.7.1.74, 2.7.1.145, 2.7.1.76 | dck | - Closed in the default model.

Genes: dgk, dck